One subsystem of KBase model GCF_000024545.1, a genome-scale metabolic model of Stackebrandtia nassauensis DSM 44728: 3 reactions and 4 genes.
The model file names no subsystems; reactions are grouped by the subsystem or pathway that their identifiers have in BiGG, VMH, KEGG or MetaCyc, so a group may be only a fragment of its pathway.

1. salicylate,NADH:oxygen oxidoreductase (1-hydroxylating,decarboxylating), EC 1.14.13.1
   NADH + O2 + 2 H+ + 3-Methylsalicylate → H2O + NAD + CO2 + 3-Methylcatechol  (cytosol)
   Genes: SNAS_RS22630 and SNAS_RS16245 and SNAS_RS19415 and SNAS_RS17375

2. salicylate,NADH:oxygen oxidoreductase (1-hydroxylating,decarboxylating), EC 1.14.13.1
   NADH + O2 + 2 H+ + m-Cresotic acid → H2O + NAD + CO2 + 4-Methylcatechol  (cytosol)
   Genes: SNAS_RS22630 and SNAS_RS16245 and SNAS_RS19415 and SNAS_RS17375

3. salicylate,NADH:oxygen oxidoreductase (1-hydroxylating,decarboxylating), EC 1.14.13.1
   NADH + O2 + 2 H+ + 4-Hydroxymethylsalicylate → H2O + NAD + CO2 + 4-Hydroxymethylcatechol  (cytosol)
   Genes: SNAS_RS22630 and SNAS_RS16245 and SNAS_RS19415 and SNAS_RS17375

Subsystem: Naphthalene degradation